One subsystem of SRR9219900.asm1 (Gibbons-Lab/2021_microbiome_course_data), a genome-scale metabolic model of an organism or community that the file does not name: 3 reactions and 3 genes.
The model file names no subsystems; reactions are grouped by the subsystem or pathway that their identifiers have in BiGG, VMH, KEGG or MetaCyc, so a group may be only a fragment of its pathway.

1. Myo-inositol 1-phosphatase
   H2O + 1D-myo-Inositol 1-phosphate => Myo-Inositol + Phosphate  (cytosol)
   Genes: k141_111_53

2. UDP-N-acetylglucosamine diphosphorylase
   N-Acetyl-D-glucosamine 1-phosphate + UTP + H+ => Diphosphate + UDP-N-acetyl-D-glucosamine  (cytosol)
   Genes: k141_41_17

3. UDP-N-acetylglucosamine 1-carboxyvinyltransferase
   Phosphoenolpyruvate + UDP-N-acetyl-D-glucosamine => Phosphate + UDP-N-acetyl-3-O-(1-carboxyvinyl)-D-glucosamine  (cytosol)
   Genes: k141_56_29

Subsystem: Cell Wall/Membrane/Envelope Metabolism